Organism: Homo sapiens
Category: Metabolic

Reactions and transport:
1. NADH + Dihydroxyacetone phosphate + Hydrogen Ion => NAD + Glycerol 3-phosphate; catalyst: Glycerol-3-phosphate dehydrogenase [NAD(+)], cytoplasmic (GPD1)
2. Docosanoyl-CoA + Glycerol 3-phosphate => Coenzyme A + LPA(22:0/0:0); catalyst: Glycerol-3-phosphate acyltransferase 1, mitochondrial (GPAM)
3. Octanoyl-CoA + LPA(22:0/0:0) => Coenzyme A + PA(22:0/8:0); catalyst: 1-acyl-sn-glycerol-3-phosphate acyltransferase alpha (AGPAT1)
4. Water + PA(22:0/8:0) => DG(22:0/8:0/0:0) + Phosphate; catalyst: Phosphatidate phosphatase LPIN1 (LPIN1)
5. Anteisotridecanoyl-CoA + DG(22:0/8:0/0:0) => Coenzyme A + TG(22:0/8:0/a-13:0); catalyst: Diacylglycerol O-acyltransferase 1 (DGAT1)

Linked pathways:
Glycolysis via Dihydroxyacetone phosphate

Proteins:
Glycerol-3-phosphate acyltransferase 1, mitochondrial (GPAM, Q9HCL2); Glycerol-3-phosphate dehydrogenase [NAD(+)], cytoplasmic (GPD1, P21695); 1-acyl-sn-glycerol-3-phosphate acyltransferase alpha (AGPAT1, Q99943); Diacylglycerol O-acyltransferase 1 (DGAT1, O75907); Phosphatidate phosphatase LPIN1 (LPIN1, Q14693)

Metabolites:
Anteisotridecanoyl-CoA; Coenzyme A; DG(22:0/8:0/0:0); Dihydroxyacetone phosphate; Docosanoyl-CoA; Glycerol 3-phosphate; Hydrogen Ion; LPA(22:0/0:0); NAD; NADH; Octanoyl-CoA; PA(22:0/8:0); Phosphate; TG(22:0/8:0/a-13:0); Water

Summary:
A triglyceride (TG, triacylglycerol, TAG, or triacylglyceride) is an ester derived from glycerol and three fatty acids. Triglycerides are the main constituents of body fat in humans and other animals, as well as vegetable fat. They are also present in the blood to enable the bidirectional transference of adipose fat and blood glucose from the liver, and are a major component of human skin oils. (Wikipedia) De novo biosynthesis of triglycerides is also known as the phosphatidic acid pathway, and it is mainly associated with the liver and adipose tissue. All membrane-localized enzymes are coloured dark green in the image. First, dihydroxyacetone phosphate (or glycerone phosphate) from glycolysis is used by the cytosolic enzyme glycerol-3-phosphate dehydrogenase [NAD(+)] to synthesize sn-glycerol 3-phosphate. Second, the mitochondrial outer membrane enzyme glycerol-3-phosphate acyltransferase esterifies an acyl-group to the sn-1 position of sn-glycerol 3-phosphate to form 1-acyl-sn-glycerol 3-phosphate (lysophosphatidic acid or LPA). The next three steps are localized to the endoplasmic reticulum membrane. The enzyme 1-acyl-sn-glycerol-3-phosphate acyltransferase converts LPA into phosphatidic acid (1,2-diacyl-sn-glycerol 3-phosphate) by esterifying an acyl-group to the sn-2 position of the glycerol backbone. Next, magnesium-dependent phosphatidate phosphatase catalyzes the conversion of phosphatidic acid into diacylglycerol. Last, the enzyme diacylglycerol O-acyltransferase synthesizes triacylglycerol from diacylglycerol and a fatty acyl-CoA.

References:
PMID 18238778, PMID 21873652, PMID 16214399, PMID 8944226, PMID 24549054, PMID 7772607, PMID 14702039, PMID 17974005

Pathway: De Novo Triacylglycerol Biosynthesis TG(22:0/8:0/a-13:0) (SMP0036317, PW037219)